LF_bin_17_pep (JianfengLiu1/Biohydrogen_GEMs_iMeta): Murein Biosynthesis
Organism: an organism or community that the file does not name
10 reactions and 6 genes.
The model file names no subsystems; reactions are grouped by the subsystem or pathway that their identifiers have in BiGG, VMH, KEGG or MetaCyc, so a group may be only a fragment of its pathway.

- H2O + Two linked disacharide pentapeptide and tripeptide murein units (uncrosslinked, middle of chain) => D-Alanine + Two linked disacharide tetrapeptide and tripeptide murein units (uncrosslinked, middle of chain) in the periplasm. Murein D,D-carboxypeptidase (murein5p3p) (periplasm) (EC 3.4.16.4), encoded by LF_bin_17_GM001705. MetaNetX MNXR143209.
- 2 Undecaprenyl-diphospho-N-acetylmuramoyl-(N-acetylglucosamine)-L-ala-D-glu-meso-2,6-diaminopimeloyl-D-ala-D-ala [cytosol] => 2 H+ [cytosol] + Two linked disacharide pentapeptide murein units (uncrosslinked, middle of chain) [periplasm] + 2 Undecaprenyl diphosphate [cytosol]. Murein polymerizing transglycosylase, encoded by LF_bin_17_GM000542 or LF_bin_17_GM001371 or (LF_bin_17_GM000424 and LF_bin_17_GM001376) or (LF_bin_17_GM000542 and LF_bin_17_GM001376). MetaNetX MNXR143249.
- Two linked disacharide pentapeptide murein units (uncrosslinked, middle of chain) => D-Alanine + Two disacharide linked murein units, pentapeptide crosslinked tetrapeptide (A2pm->D-ala) (middle of chain) in the periplasm. Murein crosslinking transpeptidase 1A:(A2pm->D-ala) (periplasm), encoded by LF_bin_17_GM000143. MetaNetX MNXR101426.
- H2O + Two disacharide linked murein units, pentapeptide crosslinked tetrapeptide (A2pm->D-ala) (middle of chain) => D-Alanine + Two disacharide linked murein units, tetrapeptide corsslinked tetrapeptide (A2pm->D-ala) (middle of chain) in the periplasm. Murein D,D-carboxypeptidase (murein5px4p) (periplasm) (EC 3.4.16.4), encoded by LF_bin_17_GM001705. MetaNetX MNXR143206.
- Two linked disacharide pentapeptide murein units (uncrosslinked, middle of chain) => D-Alanyl-D-alanine + Two disacharide linked murein units, pentapeptide corsslinked tripeptide (A2pm->A2pm) (middle of chain) in the periplasm. Murein crosslinking transpeptidase 1B:(A2pm->A2pm) (periplasm), encoded by LF_bin_17_GM000143. MetaNetX MNXR143204.
- H2O + Two linked disacharide pentapeptide murein units (uncrosslinked, middle of chain) => D-Alanine + Two linked disacharide pentapeptide and tetrapeptide murein units (uncrosslinked, middle of chain) in the periplasm. Murein D,D-carboxypeptidase (murein5p5p) (periplasm) (EC 3.4.16.4), encoded by LF_bin_17_GM001705. MetaNetX MNXR101431.
- H2O + Two linked disacharide pentapeptide and tetrapeptide murein units (uncrosslinked, middle of chain) => D-Alanine + Two linked disacharide tetrapeptide murein units (uncrosslinked, middle of chain) in the periplasm. Murein D,D-carboxypeptidase (murein5p4p) (periplasm) (EC 3.4.16.4), encoded by LF_bin_17_GM001705. MetaNetX MNXR143208.
- Two linked disacharide pentapeptide murein units (uncrosslinked, middle of chain) [periplasm] + Undecaprenyl-diphospho-N-acetylmuramoyl-(N-acetylglucosamine)-L-ala-D-glu-meso-2,6-diaminopimeloyl-D-ala-D-ala [cytosol] => H+ [cytosol] + Three linked disacharide pentapeptide murein units (uncrosslinked, middle of chain) [periplasm] + Undecaprenyl diphosphate [cytosol]. Murein polymerizing transglycosylase 2 (three linked units), encoded by LF_bin_17_GM000542 or (LF_bin_17_GM000424 and LF_bin_17_GM001376) or (LF_bin_17_GM000542 and LF_bin_17_GM001376). MetaNetX MNXR143250.
- Three linked disacharide pentapeptide murein units (uncrosslinked, middle of chain) => 2 D-Alanine + Three disacharide linked murein units (pentapeptide crosslinked tetrapeptide (A2pm->D-ala) tetrapeptide corsslinked tetrapeptide (A2pm->D-ala)) (middle of chain) in the periplasm. Murein crosslinking transpeptidase 1A:(A2pm->D-ala) (periplasm), encoded by LF_bin_17_GM000143. MetaNetX MNXR143205.
- H2O + Three disacharide linked murein units (pentapeptide crosslinked tetrapeptide (A2pm->D-ala) tetrapeptide corsslinked tetrapeptide (A2pm->D-ala)) (middle of chain) => D-Alanine + Three disacharide linked murein units (tetrapeptide crosslinked tetrapeptide (A2pm->D-ala) & tetrapeptide corsslinked tetrapeptide (A2pm->D-ala)) (middle of chain) in the periplasm. Murein D,D-carboxypeptidase (murein5px4px4p) (periplasm) (EC 3.4.16.4), encoded by LF_bin_17_GM001705. MetaNetX MNXR143207.

Genes: LF_bin_17_GM000143, LF_bin_17_GM001705, LF_bin_17_GM000542, LF_bin_17_GM001371, LF_bin_17_GM000424, LF_bin_17_GM001376